Plasmodium vivax Sal-1_GCF_000002415.2.seed (wupeng1998/PEAR): Porphyrin and chlorophyll metabolism
Organism: Plasmodium vivax
19 reactions and 6 genes.
The model file names no subsystems; reactions are grouped by the subsystem or pathway that their identifiers have in BiGG, VMH, KEGG or MetaCyc, so a group may be only a fragment of its pathway.

reaction | equation | compartment | EC | gene rule | PMID
Uroporphyrinogen I carboxy-lyase | 4 H+ + UroporphyrinogenI → 4 CO2 + CoproporphyrinogenI | cytosol | 4.1.1.37 | XP_001616097.1 | -
L-Glutamate:tRNA(Glu) ligase (AMP-forming) | ATP + L-Glutamate + tRNA-Glu → PPi + AMP + H+ + L-Glutamyl-tRNA-Glu | cytosol | 6.1.1.17, 6.1.1.24 | XP_001616356.1 or XP_001616356.1 | -
5-aminolevulinate hydro-lyase (adding 5-aminolevulinate and cyclizing; porphobilinogen-forming) | 2 5-Aminolevulinate → 2 H2O + H+ + Porphobilinogen | cytosol | 4.2.1.24 | XP_001615989.1 | -
porphobilinogen:(4-[2-carboxyethyl]-3-[carboxymethyl]pyrrol-2-yl)methyltransferase (hydrolysing) | H2O + 4 Porphobilinogen → 4 NH3 + Hydroxymethylbilane | cytosol | 2.5.1.61, 4.3.1.8 | XP_001616569.1 | -
Hydroxymethylbilane hydro-lyase(cyclizing) | Hydroxymethylbilane → H2O + UroporphyrinogenIII | cytosol | 4.2.1.75 | - | -
Uroporphyrinogen-III carboxy-lyase | 4 H+ + UroporphyrinogenIII → 4 CO2 + CoproporphyrinogenIII | cytosol | 4.1.1.37 | XP_001616097.1 | -
Coproporphyrinogen:oxygen oxidoreductase(decarboxylating) | O2 + 2 H+ + CoproporphyrinogenIII → 2 H2O + 2 CO2 + ProtoporphyrinogenIX | cytosol | 1.3.3.3 | XP_001615537.1 | -
protoporphyrinogen oxidase | 3 O2 + ProtoporphyrinogenIX → 3 H2O2 + Protoporphyrin | cytosol | 1.3.3.4 | - | -
protoheme ferro-lyase (protoporphyrin-forming) | Protoporphyrin + Fe2+ ⇌ Heme + 2 H+ | cytosol | 4.99.1.1 | XP_001616431.1 | -
S-Adenosyl-L-methionine:uroporphyrin-III C-methyltransferase | 2 S-Adenosyl-L-methionine + UroporphyrinogenIII → 2 S-Adenosyl-homocysteine + H+ + Precorrin 2 | cytosol | 2.1.1.107 | - | -
S-Adenosyl-L-methionine:uroporphyrin-III C-methyltransferase | Precorrin 2 + NAD → Sirohydrochlorin + NADH + 2 H+ | cytosol | 1.3.1.76 | - | -
S-Adenosyl-L-methionine:uroporphyrin-III C-methyltransferase | Sirohydrochlorin + Fe2+ → 2 H+ + Siroheme | cytosol | 4.99.1.4 | - | -
ATP:cobinamide Cobeta-adenosyltransferase | ATP + H+ + Cobinamide → Triphosphate + Adenosyl cobinamide | cytosol | 2.5.1.17 | - | -
rxn04413 | Adenosyl cobinamide + GTP → GDP + H+ + Adenosyl cobinamide phosphate | cytosol | 2.7.1.156 | - | -
Adenosyl cobinamide phosphate guanyltransferase | Adenosyl cobinamide phosphate + GTP → Adenosylcobinamide-GDP + PPi + H+ | cytosol | 2.7.7.62 | - | -
Adenosylcobalamin 5'-phosphate synthase | alpha-Ribazole + Adenosylcobinamide-GDP → H+ + GMP + Calomide | cytosol | 2.7.8.26 | - | -
Nicotinate-nucleotide:dimethylbenzimidazole phospho-D-ribosyltransferase | Nicotinate ribonucleotide + Dimethylbenzimidazole → H+ + Niacin + alpha-Ribazole 5'-phosphate | cytosol | 2.4.2.21 | - | -
alpha-ribazole 5-phosphate phosphatase | alpha-Ribazole 5'-phosphate + H2O → alpha-Ribazole + Phosphate | cytosol | 3.1.3.73 | - | -
7(1)-hydroxychlorophyll-a:NAD+ oxidoreductase | NAD + 7(1)-Hydroxychlorophyll a → NADH + H+ + Chlorophyll b | cytosol | 1.1.1.294 | - | -